One subsystem of filtered-Reactions.tbl (DriesClose/Validation-PaRMMoSaHN), a genome-scale metabolic model of an organism or community that the file does not name: 7 reactions and 3 genes.

- H2O + L-Cysteine -> H+ + Pyruvate + NH3 + H2S in the cytosol. L-Cysteine hydrogen-sulfide-lyase (deaminating; pyruvate-forming) (EC 4.4.1.1, 4.2.1.15), encoded by EABAIN_00305 or EABAIN_04230 or EABAIN_10765.
- H2O + L-Cystine <-> Pyruvate + NH3 + Thiocysteine in the cytosol. L-Cystine L-Cysteine-lyase (deaminating) (EC 4.4.1.1, 4.2.1.15), encoded by EABAIN_00305 or EABAIN_04230 or EABAIN_10765.
- H2O + Cystathionine -> Pyruvate + NH3 + Homocysteine in the cytosol. Cystathionine L-homocysteine-lyase (deaminating) (EC 4.4.1.13, 4.4.1.6, 4.4.1.8), encoded by EABAIN_00305 or EABAIN_04230.
- H2O + Selenocystathionine -> Pyruvate + NH3 + Selenohomocysteine in the cytosol. Selenocystathionine L-homocysteine-lyase (deaminating) (EC 4.4.1.13, 4.4.1.6, 4.4.1.8), encoded by EABAIN_00305 or EABAIN_04230.
- H2O + H+ + S-Alkyl-L-cysteine -> Pyruvate + NH3 + Alkyl thiol in the cytosol. S-Alkyl-L-cysteine alkylthiol-lyase (deaminating) (EC 4.4.1.13, 4.4.1.6, 4.4.1.8), encoded by EABAIN_00305 or EABAIN_04230.
- H2O + H+ + S-Aryl-L-cysteine -> Pyruvate + NH3 + RSH in the cytosol. RS-CH2-CH(NH3+)COO- thiol-lyase (deaminating) (EC 4.4.1.13, 4.4.1.6, 4.4.1.8), encoded by EABAIN_00305 or EABAIN_04230.
- H2O + (2R)-2-azaniumyl-4-{[(2R)-2-azaniumyl-2-carboxylatoethyl]sulfanyl}butanoate -> Pyruvate + NH3 + Homocysteine in the cytosol. L-cystathionine L-homocysteine-lyase (deaminating; pyruvate-forming) (EC 4.4.1.13, 4.4.1.6, 4.4.1.8), encoded by EABAIN_00305 or EABAIN_04230.

Subsystem: S-(6-hydroxy-4-methylhexan-4-yl)-L-cysteinylglycine degradation